ecModel (SysBioChalmers/EnzymeConstrained_humanModels): Transport (part 93 of 100)
Organism: Homo sapiens
21240 reactions and 2308 genes.
The model file names no subsystems; reactions are grouped by the subsystem or pathway that their identifiers have in BiGG, VMH, KEGG or MetaCyc, so a group may be only a fragment of its pathway.

- 0.00574384 prot_P23786 [extracellular] + pmet_HMR_2656_REV [mitochondria] => CoA [mitochondria] + stearoylcarnitine [mitochondria]. (reversible) (No2), encoded by CPT2.
- 7.21501e-06 prot_P43155 [extracellular] + pmet_HMR_2659_REV [mitochondria] => (13Z)-octadecenoyl-CoA [mitochondria] + L-carnitine [mitochondria]. (reversible) (No1), encoded by CRAT.
- 0.00574384 prot_P23786 [extracellular] + pmet_HMR_2659_REV [mitochondria] => (13Z)-octadecenoyl-CoA [mitochondria] + L-carnitine [mitochondria]. (reversible) (No2), encoded by CPT2.
- 7.21501e-06 prot_P43155 [extracellular] + pmet_HMR_2662_REV [mitochondria] => CoA [mitochondria] + octadecenoylcarnitine(7) [mitochondria]. (reversible) (No1), encoded by CRAT.
- 0.00574384 prot_P23786 [extracellular] + pmet_HMR_2662_REV [mitochondria] => CoA [mitochondria] + octadecenoylcarnitine(7) [mitochondria]. (reversible) (No2), encoded by CPT2.
- 7.21501e-06 prot_P43155 [extracellular] + pmet_HMR_2665_REV [mitochondria] => CoA [mitochondria] + L-oleoylcarnitine [mitochondria]. (reversible) (No1), encoded by CRAT.
- 0.00574384 prot_P23786 [extracellular] + pmet_HMR_2665_REV [mitochondria] => CoA [mitochondria] + L-oleoylcarnitine [mitochondria]. (reversible) (No2), encoded by CPT2.
- 7.21501e-06 prot_P43155 [extracellular] + pmet_HMR_2668_REV [mitochondria] => (9E)-octadecenoyl-CoA [mitochondria] + L-carnitine [mitochondria]. (reversible) (No1), encoded by CRAT.
- 0.00574384 prot_P23786 [extracellular] + pmet_HMR_2668_REV [mitochondria] => (9E)-octadecenoyl-CoA [mitochondria] + L-carnitine [mitochondria]. (reversible) (No2), encoded by CPT2.
- 7.21501e-06 prot_P43155 [extracellular] + pmet_HMR_2671_REV [mitochondria] => (7Z)-octadecenoyl-CoA [mitochondria] + L-carnitine [mitochondria]. (reversible) (No1), encoded by CRAT.
- 0.00574384 prot_P23786 [extracellular] + pmet_HMR_2671_REV [mitochondria] => (7Z)-octadecenoyl-CoA [mitochondria] + L-carnitine [mitochondria]. (reversible) (No2), encoded by CPT2.
- 7.21501e-06 prot_P43155 [extracellular] + pmet_HMR_2674_REV [mitochondria] => (6Z,9Z)-octadecadienoyl-CoA [mitochondria] + L-carnitine [mitochondria]. (reversible) (No1), encoded by CRAT.
- 0.00574384 prot_P23786 [extracellular] + pmet_HMR_2674_REV [mitochondria] => (6Z,9Z)-octadecadienoyl-CoA [mitochondria] + L-carnitine [mitochondria]. (reversible) (No2), encoded by CPT2.
- 7.21501e-06 prot_P43155 [extracellular] + pmet_HMR_2677_REV [mitochondria] => CoA [mitochondria] + nonadecanoylcarnitine [mitochondria]. (reversible) (No1), encoded by CRAT.
- 0.00574384 prot_P23786 [extracellular] + pmet_HMR_2677_REV [mitochondria] => CoA [mitochondria] + nonadecanoylcarnitine [mitochondria]. (reversible) (No2), encoded by CPT2.
- 7.21501e-06 prot_P43155 [extracellular] + pmet_HMR_2680_REV [mitochondria] => CoA [mitochondria] + eicosanoylcarnitine [mitochondria]. (reversible) (No1), encoded by CRAT.
- 0.00574384 prot_P23786 [extracellular] + pmet_HMR_2680_REV [mitochondria] => CoA [mitochondria] + eicosanoylcarnitine [mitochondria]. (reversible) (No2), encoded by CPT2.
- 7.21501e-06 prot_P43155 [extracellular] + pmet_HMR_2683_REV [mitochondria] => (13Z)-eicosenoyl-CoA [mitochondria] + L-carnitine [mitochondria]. (reversible) (No1), encoded by CRAT.
- 0.00574384 prot_P23786 [extracellular] + pmet_HMR_2683_REV [mitochondria] => (13Z)-eicosenoyl-CoA [mitochondria] + L-carnitine [mitochondria]. (reversible) (No2), encoded by CPT2.
- 7.21501e-06 prot_P43155 [extracellular] + pmet_HMR_2686_REV [mitochondria] => (11Z)-eicosenoyl-CoA [mitochondria] + L-carnitine [mitochondria]. (reversible) (No1), encoded by CRAT.
- 0.00574384 prot_P23786 [extracellular] + pmet_HMR_2686_REV [mitochondria] => (11Z)-eicosenoyl-CoA [mitochondria] + L-carnitine [mitochondria]. (reversible) (No2), encoded by CPT2.
- 7.21501e-06 prot_P43155 [extracellular] + pmet_HMR_2689_REV [mitochondria] => 9-eicosenoyl-CoA [mitochondria] + L-carnitine [mitochondria]. (reversible) (No1), encoded by CRAT.
- 0.00574384 prot_P23786 [extracellular] + pmet_HMR_2689_REV [mitochondria] => 9-eicosenoyl-CoA [mitochondria] + L-carnitine [mitochondria]. (reversible) (No2), encoded by CPT2.
- 7.21501e-06 prot_P43155 [extracellular] + pmet_HMR_2692_REV [mitochondria] => (8Z,11Z)-eicosadienoyl-CoA [mitochondria] + L-carnitine [mitochondria]. (reversible) (No1), encoded by CRAT.
- 0.00574384 prot_P23786 [extracellular] + pmet_HMR_2692_REV [mitochondria] => (8Z,11Z)-eicosadienoyl-CoA [mitochondria] + L-carnitine [mitochondria]. (reversible) (No2), encoded by CPT2.
- 7.21501e-06 prot_P43155 [extracellular] + pmet_HMR_2697_REV [mitochondria] => (5Z,8Z,11Z)-eicosatrienoyl-CoA [mitochondria] + L-carnitine [mitochondria]. (reversible) (No1), encoded by CRAT.
- 0.00574384 prot_P23786 [extracellular] + pmet_HMR_2697_REV [mitochondria] => (5Z,8Z,11Z)-eicosatrienoyl-CoA [mitochondria] + L-carnitine [mitochondria]. (reversible) (No2), encoded by CPT2.
- 7.21501e-06 prot_P43155 [extracellular] + pmet_HMR_2701_REV [mitochondria] => CoA [mitochondria] + heneicosanoylcarnitine [mitochondria]. (reversible) (No1), encoded by CRAT.
- 0.00574384 prot_P23786 [extracellular] + pmet_HMR_2701_REV [mitochondria] => CoA [mitochondria] + heneicosanoylcarnitine [mitochondria]. (reversible) (No2), encoded by CPT2.
- 7.21501e-06 prot_P43155 [extracellular] + pmet_HMR_2704_REV [mitochondria] => CoA [mitochondria] + docosanoylcarnitine [mitochondria]. (reversible) (No1), encoded by CRAT.
- 0.00574384 prot_P23786 [extracellular] + pmet_HMR_2704_REV [mitochondria] => CoA [mitochondria] + docosanoylcarnitine [mitochondria]. (reversible) (No2), encoded by CPT2.
- 7.21501e-06 prot_P43155 [extracellular] + pmet_HMR_2707_REV [mitochondria] => (13Z)-docosenoyl-CoA [mitochondria] + L-carnitine [mitochondria]. (reversible) (No1), encoded by CRAT.
- 0.00574384 prot_P23786 [extracellular] + pmet_HMR_2707_REV [mitochondria] => (13Z)-docosenoyl-CoA [mitochondria] + L-carnitine [mitochondria]. (reversible) (No2), encoded by CPT2.
- 7.21501e-06 prot_P43155 [extracellular] + pmet_HMR_2710_REV [mitochondria] => (11Z)-docosenoyl-CoA [mitochondria] + L-carnitine [mitochondria]. (reversible) (No1), encoded by CRAT.
- 0.00574384 prot_P23786 [extracellular] + pmet_HMR_2710_REV [mitochondria] => (11Z)-docosenoyl-CoA [mitochondria] + L-carnitine [mitochondria]. (reversible) (No2), encoded by CPT2.
- 7.21501e-06 prot_P43155 [extracellular] + pmet_HMR_2713_REV [mitochondria] => CoA [mitochondria] + octadecatrienoylcarnitine [mitochondria]. (reversible) (No1), encoded by CRAT.
- 0.00574384 prot_P23786 [extracellular] + pmet_HMR_2713_REV [mitochondria] => CoA [mitochondria] + octadecatrienoylcarnitine [mitochondria]. (reversible) (No2), encoded by CPT2.
- 7.21501e-06 prot_P43155 [extracellular] + pmet_HMR_2716_REV [mitochondria] => (6Z,9Z,12Z,15Z)-octadecatetraenoyl-CoA [mitochondria] + L-carnitine [mitochondria]. (reversible) (No1), encoded by CRAT.
- 0.00574384 prot_P23786 [extracellular] + pmet_HMR_2716_REV [mitochondria] => (6Z,9Z,12Z,15Z)-octadecatetraenoyl-CoA [mitochondria] + L-carnitine [mitochondria]. (reversible) (No2), encoded by CPT2.
- 7.21501e-06 prot_P43155 [extracellular] + pmet_HMR_2719_REV [mitochondria] => (8Z,11Z,14Z,17Z)-eicosatetraenoyl-CoA [mitochondria] + L-carnitine [mitochondria]. (reversible) (No1), encoded by CRAT.
- 0.00574384 prot_P23786 [extracellular] + pmet_HMR_2719_REV [mitochondria] => (8Z,11Z,14Z,17Z)-eicosatetraenoyl-CoA [mitochondria] + L-carnitine [mitochondria]. (reversible) (No2), encoded by CPT2.
- 7.21501e-06 prot_P43155 [extracellular] + pmet_HMR_2724_REV [mitochondria] => (5Z,8Z,11Z,14Z,17Z)-eicosapentaenoyl-CoA [mitochondria] + L-carnitine [mitochondria]. (reversible) (No1), encoded by CRAT.
- 0.00574384 prot_P23786 [extracellular] + pmet_HMR_2724_REV [mitochondria] => (5Z,8Z,11Z,14Z,17Z)-eicosapentaenoyl-CoA [mitochondria] + L-carnitine [mitochondria]. (reversible) (No2), encoded by CPT2.
- 7.21501e-06 prot_P43155 [extracellular] + pmet_HMR_2729_REV [mitochondria] => (7Z,10Z,13Z,16Z,19Z)-docosapentaenoyl-CoA [mitochondria] + L-carnitine [mitochondria]. (reversible) (No1), encoded by CRAT.
- 0.00574384 prot_P23786 [extracellular] + pmet_HMR_2729_REV [mitochondria] => (7Z,10Z,13Z,16Z,19Z)-docosapentaenoyl-CoA [mitochondria] + L-carnitine [mitochondria]. (reversible) (No2), encoded by CPT2.
- 7.21501e-06 prot_P43155 [extracellular] + pmet_HMR_2732_REV [mitochondria] => (4Z,7Z,10Z,13Z,16Z,19Z)-docosahexaenoyl-CoA [mitochondria] + L-carnitine [mitochondria]. (reversible) (No1), encoded by CRAT.
- 0.00574384 prot_P23786 [extracellular] + pmet_HMR_2732_REV [mitochondria] => (4Z,7Z,10Z,13Z,16Z,19Z)-docosahexaenoyl-CoA [mitochondria] + L-carnitine [mitochondria]. (reversible) (No2), encoded by CPT2.
- 7.21501e-06 prot_P43155 [extracellular] + pmet_HMR_2735_REV [mitochondria] => (11Z,14Z,17Z)-eicosatrienoyl-CoA [mitochondria] + L-carnitine [mitochondria]. (reversible) (No1), encoded by CRAT.
- 0.00574384 prot_P23786 [extracellular] + pmet_HMR_2735_REV [mitochondria] => (11Z,14Z,17Z)-eicosatrienoyl-CoA [mitochondria] + L-carnitine [mitochondria]. (reversible) (No2), encoded by CPT2.
- 7.21501e-06 prot_P43155 [extracellular] + pmet_HMR_2738_REV [mitochondria] => 13,16,19-docosatrienoyl-CoA [mitochondria] + L-carnitine [mitochondria]. (reversible) (No1), encoded by CRAT.
- 0.00574384 prot_P23786 [extracellular] + pmet_HMR_2738_REV [mitochondria] => 13,16,19-docosatrienoyl-CoA [mitochondria] + L-carnitine [mitochondria]. (reversible) (No2), encoded by CPT2.
- 7.21501e-06 prot_P43155 [extracellular] + pmet_HMR_2741_REV [mitochondria] => 10,13,16,19-docosatetraenoyl-CoA [mitochondria] + L-carnitine [mitochondria]. (reversible) (No1), encoded by CRAT.
- 0.00574384 prot_P23786 [extracellular] + pmet_HMR_2741_REV [mitochondria] => 10,13,16,19-docosatetraenoyl-CoA [mitochondria] + L-carnitine [mitochondria]. (reversible) (No2), encoded by CPT2.
- 7.21501e-06 prot_P43155 [extracellular] + pmet_HMR_2750_REV [mitochondria] => CoA [mitochondria] + gamma-linolenoylcarnitine [mitochondria]. (reversible) (No1), encoded by CRAT.
- 0.00574384 prot_P23786 [extracellular] + pmet_HMR_2750_REV [mitochondria] => CoA [mitochondria] + gamma-linolenoylcarnitine [mitochondria]. (reversible) (No2), encoded by CPT2.
- 7.21501e-06 prot_P43155 [extracellular] + pmet_HMR_2754_REV [mitochondria] => CoA [mitochondria] + eicosatrienoylcarnitine [mitochondria]. (reversible) (No1), encoded by CRAT.
- 0.00574384 prot_P23786 [extracellular] + pmet_HMR_2754_REV [mitochondria] => CoA [mitochondria] + eicosatrienoylcarnitine [mitochondria]. (reversible) (No2), encoded by CPT2.
- 7.21501e-06 prot_P43155 [extracellular] + pmet_HMR_2758_REV [mitochondria] => arachidonyl-carnitine [mitochondria] + CoA [mitochondria]. (reversible) (No1), encoded by CRAT.
- 0.00574384 prot_P23786 [extracellular] + pmet_HMR_2758_REV [mitochondria] => arachidonyl-carnitine [mitochondria] + CoA [mitochondria]. (reversible) (No2), encoded by CPT2.
- 7.21501e-06 prot_P43155 [extracellular] + pmet_HMR_2761_REV [mitochondria] => (7Z,10Z,13Z,16Z)-docosatetraenoyl-CoA [mitochondria] + L-carnitine [mitochondria]. (reversible) (No1), encoded by CRAT.
- 0.00574384 prot_P23786 [extracellular] + pmet_HMR_2761_REV [mitochondria] => (7Z,10Z,13Z,16Z)-docosatetraenoyl-CoA [mitochondria] + L-carnitine [mitochondria]. (reversible) (No2), encoded by CPT2.
- 7.21501e-06 prot_P43155 [extracellular] + pmet_HMR_2766_REV [mitochondria] => (4Z,7Z,10Z,13Z,16Z)-docosapentaenoyl-CoA [mitochondria] + L-carnitine [mitochondria]. (reversible) (No1), encoded by CRAT.
- 0.00574384 prot_P23786 [extracellular] + pmet_HMR_2766_REV [mitochondria] => (4Z,7Z,10Z,13Z,16Z)-docosapentaenoyl-CoA [mitochondria] + L-carnitine [mitochondria]. (reversible) (No2), encoded by CPT2.
- 7.21501e-06 prot_P43155 [extracellular] + pmet_HMR_2770_REV [mitochondria] => (11Z,14Z)-eicosadienoyl-CoA [mitochondria] + L-carnitine [mitochondria]. (reversible) (No1), encoded by CRAT.
- 0.00574384 prot_P23786 [extracellular] + pmet_HMR_2770_REV [mitochondria] => (11Z,14Z)-eicosadienoyl-CoA [mitochondria] + L-carnitine [mitochondria]. (reversible) (No2), encoded by CPT2.
- 7.21501e-06 prot_P43155 [extracellular] + pmet_HMR_2773_REV [mitochondria] => (13Z,16Z)-docosadienoyl-CoA [mitochondria] + L-carnitine [mitochondria]. (reversible) (No1), encoded by CRAT.
- 0.00574384 prot_P23786 [extracellular] + pmet_HMR_2773_REV [mitochondria] => (13Z,16Z)-docosadienoyl-CoA [mitochondria] + L-carnitine [mitochondria]. (reversible) (No2), encoded by CPT2.
- 7.21501e-06 prot_P43155 [extracellular] + pmet_HMR_2776_REV [mitochondria] => 10,13,16-docosatrienoyl-CoA [mitochondria] + L-carnitine [mitochondria]. (reversible) (No1), encoded by CRAT.
- 0.00574384 prot_P23786 [extracellular] + pmet_HMR_2776_REV [mitochondria] => 10,13,16-docosatrienoyl-CoA [mitochondria] + L-carnitine [mitochondria]. (reversible) (No2), encoded by CPT2.
- 0.00574384 prot_P50416 [extracellular] + pmet_HMR_3028_REV [peroxisome] => CoA [peroxisome] + malonyl-carnitin [peroxisome]. (reversible) (No1), encoded by CPT1A.
- 0.00574384 prot_Q8TCG5 [extracellular] + pmet_HMR_3028_REV [peroxisome] => CoA [peroxisome] + malonyl-carnitin [peroxisome]. (reversible) (No2), encoded by CPT1C.
- 0.00574384 prot_Q92523 [extracellular] + pmet_HMR_3028_REV [peroxisome] => CoA [peroxisome] + malonyl-carnitin [peroxisome]. (reversible) (No3), encoded by CPT1B.
- 0.00574384 prot_P50416 [extracellular] + pmet_HMR_2906_REV [cytosol] => CoA [cytosol] + tricosanoylcarnitine [cytosol]. (reversible) (No1), encoded by CPT1A.
- 0.00574384 prot_Q8TCG5 [extracellular] + pmet_HMR_2906_REV [cytosol] => CoA [cytosol] + tricosanoylcarnitine [cytosol]. (reversible) (No2), encoded by CPT1C.
- 0.00574384 prot_Q92523 [extracellular] + pmet_HMR_2906_REV [cytosol] => CoA [cytosol] + tricosanoylcarnitine [cytosol]. (reversible) (No3), encoded by CPT1B.
- 0.00574384 prot_P50416 [extracellular] + pmet_HMR_2909_REV [cytosol] => CoA [cytosol] + tetracosanoylcarnitine [cytosol]. (reversible) (No1), encoded by CPT1A.
- 0.00574384 prot_Q8TCG5 [extracellular] + pmet_HMR_2909_REV [cytosol] => CoA [cytosol] + tetracosanoylcarnitine [cytosol]. (reversible) (No2), encoded by CPT1C.
- 0.00574384 prot_Q92523 [extracellular] + pmet_HMR_2909_REV [cytosol] => CoA [cytosol] + tetracosanoylcarnitine [cytosol]. (reversible) (No3), encoded by CPT1B.
- 0.00574384 prot_P50416 [extracellular] + pmet_HMR_2912_REV [cytosol] => (15Z)-tetracosenoyl-CoA [cytosol] + L-carnitine [cytosol]. (reversible) (No1), encoded by CPT1A.
- 0.00574384 prot_Q8TCG5 [extracellular] + pmet_HMR_2912_REV [cytosol] => (15Z)-tetracosenoyl-CoA [cytosol] + L-carnitine [cytosol]. (reversible) (No2), encoded by CPT1C.
- 0.00574384 prot_Q92523 [extracellular] + pmet_HMR_2912_REV [cytosol] => (15Z)-tetracosenoyl-CoA [cytosol] + L-carnitine [cytosol]. (reversible) (No3), encoded by CPT1B.
- 0.00574384 prot_P50416 [extracellular] + pmet_HMR_2915_REV [cytosol] => CoA [cytosol] + hexacosanoylcarnitine [cytosol]. (reversible) (No1), encoded by CPT1A.
- 0.00574384 prot_Q8TCG5 [extracellular] + pmet_HMR_2915_REV [cytosol] => CoA [cytosol] + hexacosanoylcarnitine [cytosol]. (reversible) (No2), encoded by CPT1C.
- 0.00574384 prot_Q92523 [extracellular] + pmet_HMR_2915_REV [cytosol] => CoA [cytosol] + hexacosanoylcarnitine [cytosol]. (reversible) (No3), encoded by CPT1B.
- 0.00574384 prot_P50416 [extracellular] + pmet_HMR_2918_REV [cytosol] => CoA [cytosol] + hexacosenoylcarnitine [cytosol]. (reversible) (No1), encoded by CPT1A.
- 0.00574384 prot_Q8TCG5 [extracellular] + pmet_HMR_2918_REV [cytosol] => CoA [cytosol] + hexacosenoylcarnitine [cytosol]. (reversible) (No2), encoded by CPT1C.
- 0.00574384 prot_Q92523 [extracellular] + pmet_HMR_2918_REV [cytosol] => CoA [cytosol] + hexacosenoylcarnitine [cytosol]. (reversible) (No3), encoded by CPT1B.
- 0.00574384 prot_P50416 [extracellular] + pmet_HMR_2921_REV [cytosol] => (9Z,12Z,15Z,18Z,21Z)-tetracosapentaenoyl-CoA [cytosol] + L-carnitine [cytosol]. (reversible) (No1), encoded by CPT1A.
- 0.00574384 prot_Q8TCG5 [extracellular] + pmet_HMR_2921_REV [cytosol] => (9Z,12Z,15Z,18Z,21Z)-tetracosapentaenoyl-CoA [cytosol] + L-carnitine [cytosol]. (reversible) (No2), encoded by CPT1C.
- 0.00574384 prot_Q92523 [extracellular] + pmet_HMR_2921_REV [cytosol] => (9Z,12Z,15Z,18Z,21Z)-tetracosapentaenoyl-CoA [cytosol] + L-carnitine [cytosol]. (reversible) (No3), encoded by CPT1B.
- 0.00574384 prot_P50416 [extracellular] + pmet_HMR_2924_REV [cytosol] => (9Z,12Z,15Z,18Z)-tetracosatetraenoyl-CoA [cytosol] + L-carnitine [cytosol]. (reversible) (No1), encoded by CPT1A.
- 0.00574384 prot_Q8TCG5 [extracellular] + pmet_HMR_2924_REV [cytosol] => (9Z,12Z,15Z,18Z)-tetracosatetraenoyl-CoA [cytosol] + L-carnitine [cytosol]. (reversible) (No2), encoded by CPT1C.
- 0.00574384 prot_Q92523 [extracellular] + pmet_HMR_2924_REV [cytosol] => (9Z,12Z,15Z,18Z)-tetracosatetraenoyl-CoA [cytosol] + L-carnitine [cytosol]. (reversible) (No3), encoded by CPT1B.
- 0.00574384 prot_P50416 [extracellular] + pmet_HMR_2927_REV [cytosol] => (6Z,9Z,12Z,15Z,18Z)-tetracosapentaenoyl-CoA [cytosol] + L-carnitine [cytosol]. (reversible) (No1), encoded by CPT1A.
- 0.00574384 prot_Q8TCG5 [extracellular] + pmet_HMR_2927_REV [cytosol] => (6Z,9Z,12Z,15Z,18Z)-tetracosapentaenoyl-CoA [cytosol] + L-carnitine [cytosol]. (reversible) (No2), encoded by CPT1C.
- 0.00574384 prot_Q92523 [extracellular] + pmet_HMR_2927_REV [cytosol] => (6Z,9Z,12Z,15Z,18Z)-tetracosapentaenoyl-CoA [cytosol] + L-carnitine [cytosol]. (reversible) (No3), encoded by CPT1B.
- 0.00574384 prot_P50416 [extracellular] + pmet_HMR_2930_REV [cytosol] => (6Z,9Z,12Z,15Z,18Z,21Z)-tetracosahexaenoyl-CoA [cytosol] + L-carnitine [cytosol]. (reversible) (No1), encoded by CPT1A.
- 0.00574384 prot_Q8TCG5 [extracellular] + pmet_HMR_2930_REV [cytosol] => (6Z,9Z,12Z,15Z,18Z,21Z)-tetracosahexaenoyl-CoA [cytosol] + L-carnitine [cytosol]. (reversible) (No2), encoded by CPT1C.
- 0.00574384 prot_Q92523 [extracellular] + pmet_HMR_2930_REV [cytosol] => (6Z,9Z,12Z,15Z,18Z,21Z)-tetracosahexaenoyl-CoA [cytosol] + L-carnitine [cytosol]. (reversible) (No3), encoded by CPT1B.
- 1.52877e-07 prot_Q08426 [extracellular] + pmet_HMR_3355_REV [peroxisome] => (2E)-dodecenoyl-CoA [peroxisome]. (reversible) (No1), encoded by EHHADH.
- 1.0175e-05 prot_P42126 [extracellular] + pmet_HMR_3355_REV [peroxisome] => (2E)-dodecenoyl-CoA [peroxisome]. (reversible) (No2), encoded by ECI1.
- 1.0175e-05 prot_O75521 [extracellular] + pmet_HMR_3355_REV [peroxisome] => (2E)-dodecenoyl-CoA [peroxisome]. (reversible) (No3), encoded by ECI2.
- 1.52877e-07 prot_Q08426 [extracellular] + pmet_HMR_3375_REV [peroxisome] => (2E)-dodecenoyl-CoA [peroxisome]. (reversible) (No1), encoded by EHHADH.
- 1.0175e-05 prot_P42126 [extracellular] + pmet_HMR_3375_REV [peroxisome] => (2E)-dodecenoyl-CoA [peroxisome]. (reversible) (No2), encoded by ECI1.
- 1.0175e-05 prot_O75521 [extracellular] + pmet_HMR_3375_REV [peroxisome] => (2E)-dodecenoyl-CoA [peroxisome]. (reversible) (No3), encoded by ECI2.
- 0.000231481 prot_O60488 [extracellular] + pmet_HMR_3489_REV [peroxisome] => (2R,6S,10S)-pristanate [peroxisome] + ATP [peroxisome] + CoA [peroxisome]. (reversible) (No1), encoded by ACSL4.
- 0.000231481 prot_Q96GR2 [extracellular] + pmet_HMR_3489_REV [peroxisome] => (2R,6S,10S)-pristanate [peroxisome] + ATP [peroxisome] + CoA [peroxisome]. (reversible) (No2), encoded by ACSBG1.
- 8.41751e-07 prot_P49753 [extracellular] + pmet_HMR_3489_REV [peroxisome] => (2R,6S,10S)-pristanate [peroxisome] + ATP [peroxisome] + CoA [peroxisome]. (reversible) (No3), encoded by ACOT2.
- 0.000231481 prot_O95573 [extracellular] + pmet_HMR_3489_REV [peroxisome] => (2R,6S,10S)-pristanate [peroxisome] + ATP [peroxisome] + CoA [peroxisome]. (reversible) (No4), encoded by ACSL3.
- 0.000231481 prot_Q5FVE4 [extracellular] + pmet_HMR_3489_REV [peroxisome] => (2R,6S,10S)-pristanate [peroxisome] + ATP [peroxisome] + CoA [peroxisome]. (reversible) (No5), encoded by ACSBG2.
- 0.000231481 prot_O14975 [extracellular] + pmet_HMR_3489_REV [peroxisome] => (2R,6S,10S)-pristanate [peroxisome] + ATP [peroxisome] + CoA [peroxisome]. (reversible) (No6), encoded by SLC27A2.
- 0.000231481 prot_P33121 [extracellular] + pmet_HMR_3489_REV [peroxisome] => (2R,6S,10S)-pristanate [peroxisome] + ATP [peroxisome] + CoA [peroxisome]. (reversible) (No7), encoded by ACSL1.
- 0.000231481 prot_Q9UKU0 [extracellular] + pmet_HMR_3489_REV [peroxisome] => (2R,6S,10S)-pristanate [peroxisome] + ATP [peroxisome] + CoA [peroxisome]. (reversible) (No8), encoded by ACSL6.
- 8.41751e-07 prot_Q8N9L9 [extracellular] + pmet_HMR_3489_REV [peroxisome] => (2R,6S,10S)-pristanate [peroxisome] + ATP [peroxisome] + CoA [peroxisome]. (reversible) (No9), encoded by ACOT4.
- 0.000231481 prot_Q9ULC5 [extracellular] + pmet_HMR_3489_REV [peroxisome] => (2R,6S,10S)-pristanate [peroxisome] + ATP [peroxisome] + CoA [peroxisome]. (reversible) (No10), encoded by ACSL5.
- 1.52877e-07 prot_Q08426 [extracellular] + pmet_HMR_3323_REV [peroxisome] => (2E)-decenoyl-CoA [peroxisome]. (reversible) (No1), encoded by EHHADH.
- 1.0175e-05 prot_P42126 [extracellular] + pmet_HMR_3323_REV [peroxisome] => (2E)-decenoyl-CoA [peroxisome]. (reversible) (No2), encoded by ECI1.
- 1.0175e-05 prot_O75521 [extracellular] + pmet_HMR_3323_REV [peroxisome] => (2E)-decenoyl-CoA [peroxisome]. (reversible) (No3), encoded by ECI2.
- 5.68053e-08 prot_Q13011 [extracellular] + pmet_HMR_3272_REV [mitochondria] => (2E)-dodecenoyl-CoA [mitochondria]. (reversible) (No1), encoded by ECH1.
- 1.0175e-05 prot_P42126 [extracellular] + pmet_HMR_3272_REV [mitochondria] => (2E)-dodecenoyl-CoA [mitochondria]. (reversible) (No2), encoded by ECI1.
- 1.0175e-05 prot_O75521 [extracellular] + pmet_HMR_3272_REV [mitochondria] => (2E)-dodecenoyl-CoA [mitochondria]. (reversible) (No3), encoded by ECI2.
- 5.68053e-08 prot_Q13011 [extracellular] + pmet_HMR_3239_REV [mitochondria] => (2E)-dodecenoyl-CoA [mitochondria]. (reversible) (No1), encoded by ECH1.
- 1.0175e-05 prot_P42126 [extracellular] + pmet_HMR_3239_REV [mitochondria] => (2E)-dodecenoyl-CoA [mitochondria]. (reversible) (No2), encoded by ECI1.
- 1.0175e-05 prot_O75521 [extracellular] + pmet_HMR_3239_REV [mitochondria] => (2E)-dodecenoyl-CoA [mitochondria]. (reversible) (No3), encoded by ECI2.
- 1.0175e-05 prot_P42126 [extracellular] + pmet_HMR_3298_REV [mitochondria] => (2E)-decenoyl-CoA [mitochondria]. (reversible) (No1), encoded by ECI1.
- 1.0175e-05 prot_O75521 [extracellular] + pmet_HMR_3298_REV [mitochondria] => (2E)-decenoyl-CoA [mitochondria]. (reversible) (No2), encoded by ECI2.
- 6.40937e-05 prot_Q16698 [extracellular] + pmet_HMR_1181_REV [mitochondria] => 6(R)-hydroxy-tetradeca-(2E,4E,8Z)-trienoate [mitochondria] + H+ [mitochondria] + NADPH [mitochondria]. (reversible) (No1), encoded by DECR1.
- 6.40937e-05 prot_Q9NUI1 [extracellular] + pmet_HMR_1181_REV [mitochondria] => 6(R)-hydroxy-tetradeca-(2E,4E,8Z)-trienoate [mitochondria] + H+ [mitochondria] + NADPH [mitochondria]. (reversible) (No2), encoded by DECR2.
- 2.38368e-06 prot_P40939 [extracellular] + pmet_HMR_1219_REV [mitochondria] => 3(S),8(S)-dihydroxy-(6E,10Z)-hexadecadienoate [mitochondria]. (reversible) (No1), encoded by HADHA.
- 4.90167e-08 prot_P30084 [extracellular] + pmet_HMR_1219_REV [mitochondria] => 3(S),8(S)-dihydroxy-(6E,10Z)-hexadecadienoate [mitochondria]. (reversible) (No2), encoded by ECHS1.
- 5.44662e-07 prot_Q99714 [extracellular] + pmet_HMR_1220_REV [mitochondria] => 3(S),8(S)-dihydroxy-(6E,10Z)-hexadecadienoate [mitochondria] + NAD+ [mitochondria]. (reversible) (No1), encoded by HSD17B10.
- 2.38368e-06 prot_P40939 [extracellular] + pmet_HMR_1220_REV [mitochondria] => 3(S),8(S)-dihydroxy-(6E,10Z)-hexadecadienoate [mitochondria] + NAD+ [mitochondria]. (reversible) (No2), encoded by HADHA.
- 5.44662e-07 prot_Q16836 [extracellular] + pmet_HMR_1220_REV [mitochondria] => 3(S),8(S)-dihydroxy-(6E,10Z)-hexadecadienoate [mitochondria] + NAD+ [mitochondria]. (reversible) (No3), encoded by HADH.
- 2.38368e-06 prot_P40939 [extracellular] + pmet_HMR_1221_REV [mitochondria] => 3-oxo-8(S)-hydroxy-hexadeca-(6E,10Z)-dienoate [mitochondria] + CoA [mitochondria]. (reversible) (No1), encoded by HADHA.
- 0.000198413 prot_P55084 [extracellular] + pmet_HMR_1221_REV [mitochondria] => 3-oxo-8(S)-hydroxy-hexadeca-(6E,10Z)-dienoate [mitochondria] + CoA [mitochondria]. (reversible) (No2), encoded by HADHB.
- 0.000198413 prot_P42765 [extracellular] + pmet_HMR_1221_REV [mitochondria] => 3-oxo-8(S)-hydroxy-hexadeca-(6E,10Z)-dienoate [mitochondria] + CoA [mitochondria]. (reversible) (No3), encoded by ACAA2.
- 6.40937e-05 prot_Q16698 [extracellular] + pmet_HMR_1222_REV [mitochondria] => 6(S)-hydroxy-tetradeca-(2E,4E,8Z)-trienoate [mitochondria] + H+ [mitochondria] + NADPH [mitochondria]. (reversible) (No1), encoded by DECR1.
- 6.40937e-05 prot_Q9NUI1 [extracellular] + pmet_HMR_1222_REV [mitochondria] => 6(S)-hydroxy-tetradeca-(2E,4E,8Z)-trienoate [mitochondria] + H+ [mitochondria] + NADPH [mitochondria]. (reversible) (No2), encoded by DECR2.
- 5.44662e-07 prot_Q99714 [extracellular] + pmet_HMR_1651_REV [mitochondria] => (24R,25R)3alpha,7alpha,12alpha,24-tetrahydroxy-5beta-cholestanoyl-CoA [mitochondria] + NAD+ [mitochondria]. (reversible) (No1), encoded by HSD17B10.
- 2.38368e-06 prot_P40939 [extracellular] + pmet_HMR_1651_REV [mitochondria] => (24R,25R)3alpha,7alpha,12alpha,24-tetrahydroxy-5beta-cholestanoyl-CoA [mitochondria] + NAD+ [mitochondria]. (reversible) (No2), encoded by HADHA.
- 5.44662e-07 prot_Q16836 [extracellular] + pmet_HMR_1651_REV [mitochondria] => (24R,25R)3alpha,7alpha,12alpha,24-tetrahydroxy-5beta-cholestanoyl-CoA [mitochondria] + NAD+ [mitochondria]. (reversible) (No3), encoded by HADH.
- 0.0036075 prot_P52895 [extracellular] + pmet_HMR_2003_REV [cytosol] => 3alpha-hydroxy-5alpha-pregnan-20-one [cytosol] + NADP+ [cytosol]. (reversible) (No1), encoded by AKR1C2.
- 0.00019425 prot_Q04828 [extracellular] + pmet_HMR_2003_REV [cytosol] => 3alpha-hydroxy-5alpha-pregnan-20-one [cytosol] + NADP+ [cytosol]. (reversible) (No2), encoded by AKR1C1.
- 0.0036075 prot_P42330 [extracellular] + pmet_HMR_2003_REV [cytosol] => 3alpha-hydroxy-5alpha-pregnan-20-one [cytosol] + NADP+ [cytosol]. (reversible) (No3), encoded by AKR1C3.
- 0.0036075 prot_P17516 [extracellular] + pmet_HMR_2003_REV [cytosol] => 3alpha-hydroxy-5alpha-pregnan-20-one [cytosol] + NADP+ [cytosol]. (reversible) (No4), encoded by AKR1C4.
- 2.17014e-06 prot_P05093 [extracellular] + pmet_HMR_1960_REV [endoplasmic reticulum] => 17alpha-hydroxypregnenolone [endoplasmic reticulum] + H+ [endoplasmic reticulum] + NADPH [endoplasmic reticulum] + O2 [endoplasmic reticulum]. (reversible) (No1), encoded by CYP17A1.
- 0.0524109 prot_Q9BYV7 [extracellular] + pmet_HMR_1960_REV [endoplasmic reticulum] => 17alpha-hydroxypregnenolone [endoplasmic reticulum] + H+ [endoplasmic reticulum] + NADPH [endoplasmic reticulum] + O2 [endoplasmic reticulum]. (reversible) (No2), encoded by BCO2.
- 5.66316e-07 prot_Q9H8P0 [extracellular] + pmet_HMR_2015_REV [endoplasmic reticulum] => 4-androstene-3,17-dione [endoplasmic reticulum] + H+ [endoplasmic reticulum] + NADPH [endoplasmic reticulum]. (reversible) (No1), encoded by SRD5A3.
- 5.66316e-07 prot_P18405 [extracellular] + pmet_HMR_2015_REV [endoplasmic reticulum] => 4-androstene-3,17-dione [endoplasmic reticulum] + H+ [endoplasmic reticulum] + NADPH [endoplasmic reticulum]. (reversible) (No2), encoded by SRD5A1.
- 0.000280584 prot_P21964 [extracellular] + pmet_HMR_2044_REV [cytosol] => 2-hydroxy-3-methoxy-17beta-estradiol [cytosol] + SAH [cytosol]. (reversible) (No1), encoded by COMT.
- 0.000280584 prot_Q8WZ04 [extracellular] + pmet_HMR_2044_REV [cytosol] => 2-hydroxy-3-methoxy-17beta-estradiol [cytosol] + SAH [cytosol]. (reversible) (No2), encoded by LRRC51.
- 0.000280584 prot_P21964 [extracellular] + pmet_HMR_2045_REV [cytosol] => 2-hydroxyestradiol-17beta [cytosol] + SAM [cytosol]. (reversible) (No1), encoded by COMT.
- 0.000280584 prot_Q8WZ04 [extracellular] + pmet_HMR_2045_REV [cytosol] => 2-hydroxyestradiol-17beta [cytosol] + SAM [cytosol]. (reversible) (No2), encoded by LRRC51.
- 0.000280584 prot_P21964 [extracellular] + pmet_HMR_2048_REV [cytosol] => 4-hydroxy-17beta-estradiol [cytosol] + SAM [cytosol]. (reversible) (No1), encoded by COMT.
- 0.000280584 prot_Q8WZ04 [extracellular] + pmet_HMR_2048_REV [cytosol] => 4-hydroxy-17beta-estradiol [cytosol] + SAM [cytosol]. (reversible) (No2), encoded by LRRC51.
- 0.000280584 prot_P21964 [extracellular] + pmet_HMR_2052_REV [cytosol] => 4-hydroxyestrone [cytosol] + SAM [cytosol]. (reversible) (No1), encoded by COMT.
- 0.000280584 prot_Q8WZ04 [extracellular] + pmet_HMR_2052_REV [cytosol] => 4-hydroxyestrone [cytosol] + SAM [cytosol]. (reversible) (No2), encoded by LRRC51.
- 0.000280584 prot_P21964 [extracellular] + pmet_HMR_2058_REV [cytosol] => 2-hydroxyestrone [cytosol] + SAM [cytosol]. (reversible) (No1), encoded by COMT.
- 0.000280584 prot_Q8WZ04 [extracellular] + pmet_HMR_2058_REV [cytosol] => 2-hydroxyestrone [cytosol] + SAM [cytosol]. (reversible) (No2), encoded by LRRC51.
- 0.000280584 prot_P21964 [extracellular] + pmet_HMR_2059_REV [endoplasmic reticulum] => 2-hydroxyestrone [endoplasmic reticulum] + SAM [endoplasmic reticulum]. (reversible) (No1), encoded by COMT.
- 0.000280584 prot_Q8WZ04 [extracellular] + pmet_HMR_2059_REV [endoplasmic reticulum] => 2-hydroxyestrone [endoplasmic reticulum] + SAM [endoplasmic reticulum]. (reversible) (No2), encoded by LRRC51.
- 0.000280584 prot_P21964 [extracellular] + pmet_HMR_2060_REV [cytosol] => 2-hydroxy-3-methoxyestrone [cytosol] + SAH [cytosol]. (reversible) (No1), encoded by COMT.
- 0.000280584 prot_Q8WZ04 [extracellular] + pmet_HMR_2060_REV [cytosol] => 2-hydroxy-3-methoxyestrone [cytosol] + SAH [cytosol]. (reversible) (No2), encoded by LRRC51.
- 8.68056e-07 prot_P05164 [extracellular] + pmet_HMR_2061_REV [cytosol] => 2-hydroxyestrone [cytosol] + H2O2 [cytosol]. (reversible) (No1), encoded by MPO.
- 8.02826e-06 prot_P07202 [extracellular] + pmet_HMR_2061_REV [cytosol] => 2-hydroxyestrone [cytosol] + H2O2 [cytosol]. (reversible) (No2), encoded by TPO.
- 1.32749e-08 prot_P30041 [extracellular] + pmet_HMR_2061_REV [cytosol] => 2-hydroxyestrone [cytosol] + H2O2 [cytosol]. (reversible) (No3), encoded by PRDX6.
- 2.04248e-05 prot_P11678 [extracellular] + pmet_HMR_2061_REV [cytosol] => 2-hydroxyestrone [cytosol] + H2O2 [cytosol]. (reversible) (No4), encoded by EPX.
- 2.04248e-05 prot_P22079 [extracellular] + pmet_HMR_2061_REV [cytosol] => 2-hydroxyestrone [cytosol] + H2O2 [cytosol]. (reversible) (No5), encoded by LPO.
- 8.68056e-07 prot_P05164 [extracellular] + pmet_HMR_2063_REV [endoplasmic reticulum] => 2-hydroxyestrone [endoplasmic reticulum] + H2O2 [endoplasmic reticulum]. (reversible) (No1), encoded by MPO.
- 8.02826e-06 prot_P07202 [extracellular] + pmet_HMR_2063_REV [endoplasmic reticulum] => 2-hydroxyestrone [endoplasmic reticulum] + H2O2 [endoplasmic reticulum]. (reversible) (No2), encoded by TPO.
- 1.32749e-08 prot_P30041 [extracellular] + pmet_HMR_2063_REV [endoplasmic reticulum] => 2-hydroxyestrone [endoplasmic reticulum] + H2O2 [endoplasmic reticulum]. (reversible) (No3), encoded by PRDX6.
- 2.04248e-05 prot_P11678 [extracellular] + pmet_HMR_2063_REV [endoplasmic reticulum] => 2-hydroxyestrone [endoplasmic reticulum] + H2O2 [endoplasmic reticulum]. (reversible) (No4), encoded by EPX.
- 2.04248e-05 prot_P22079 [extracellular] + pmet_HMR_2063_REV [endoplasmic reticulum] => 2-hydroxyestrone [endoplasmic reticulum] + H2O2 [endoplasmic reticulum]. (reversible) (No5), encoded by LPO.
- 2.02758e-07 prot_P10620 [extracellular] + pmet_HMR_2068_REV [cytosol] => 2-hydroxyestrone-1-S-glutathione [cytosol]. (reversible) (No1), encoded by MGST1.
- 2.02758e-07 prot_Q9H4Y5 [extracellular] + pmet_HMR_2068_REV [cytosol] => 2-hydroxyestrone-1-S-glutathione [cytosol]. (reversible) (No2), encoded by GSTO2.
- 2.02758e-07 prot_P09211 [extracellular] + pmet_HMR_2068_REV [cytosol] => 2-hydroxyestrone-1-S-glutathione [cytosol]. (reversible) (No3), encoded by GSTP1.
- 2.02758e-07 prot_Q99735 [extracellular] + pmet_HMR_2068_REV [cytosol] => 2-hydroxyestrone-1-S-glutathione [cytosol]. (reversible) (No4), encoded by MGST2.
- 2.02758e-07 prot_O43708 [extracellular] + pmet_HMR_2068_REV [cytosol] => 2-hydroxyestrone-1-S-glutathione [cytosol]. (reversible) (No5), encoded by GSTZ1.
- 2.02758e-07 prot_P0CG30 [extracellular] + pmet_HMR_2068_REV [cytosol] => 2-hydroxyestrone-1-S-glutathione [cytosol]. (reversible) (No6), encoded by GSTT2B.
- 2.02758e-07 prot_P09488 [extracellular] + pmet_HMR_2068_REV [cytosol] => 2-hydroxyestrone-1-S-glutathione [cytosol]. (reversible) (No7), encoded by GSTM1.
- 2.02758e-07 prot_P46439 [extracellular] + pmet_HMR_2068_REV [cytosol] => 2-hydroxyestrone-1-S-glutathione [cytosol]. (reversible) (No8), encoded by GSTM5.
- 2.02758e-07 prot_P21266 [extracellular] + pmet_HMR_2068_REV [cytosol] => 2-hydroxyestrone-1-S-glutathione [cytosol]. (reversible) (No9), encoded by GSTM3.
- 2.02758e-07 prot_O14880 [extracellular] + pmet_HMR_2068_REV [cytosol] => 2-hydroxyestrone-1-S-glutathione [cytosol]. (reversible) (No10), encoded by MGST3.
- 2.02758e-07 prot_P78417 [extracellular] + pmet_HMR_2068_REV [cytosol] => 2-hydroxyestrone-1-S-glutathione [cytosol]. (reversible) (No11), encoded by GSTO1.
- 2.02758e-07 prot_O60760 [extracellular] + pmet_HMR_2068_REV [cytosol] => 2-hydroxyestrone-1-S-glutathione [cytosol]. (reversible) (No12), encoded by HPGDS.
- 2.02758e-07 prot_Q03013 [extracellular] + pmet_HMR_2068_REV [cytosol] => 2-hydroxyestrone-1-S-glutathione [cytosol]. (reversible) (No13), encoded by GSTM4.
- 2.02758e-07 prot_O15217 [extracellular] + pmet_HMR_2068_REV [cytosol] => 2-hydroxyestrone-1-S-glutathione [cytosol]. (reversible) (No14), encoded by GSTA4.
- 2.02758e-07 prot_Q16772 [extracellular] + pmet_HMR_2068_REV [cytosol] => 2-hydroxyestrone-1-S-glutathione [cytosol]. (reversible) (No15), encoded by GSTA3.
- 2.02758e-07 prot_Q7RTV2 [extracellular] + pmet_HMR_2068_REV [cytosol] => 2-hydroxyestrone-1-S-glutathione [cytosol]. (reversible) (No16), encoded by GSTA5.
- 2.02758e-07 prot_Q9Y2Q3 [extracellular] + pmet_HMR_2068_REV [cytosol] => 2-hydroxyestrone-1-S-glutathione [cytosol]. (reversible) (No17), encoded by GSTK1.
- 2.02758e-07 prot_P28161 [extracellular] + pmet_HMR_2068_REV [cytosol] => 2-hydroxyestrone-1-S-glutathione [cytosol]. (reversible) (No18), encoded by GSTM2.
- 2.02758e-07 prot_P08263 [extracellular] + pmet_HMR_2068_REV [cytosol] => 2-hydroxyestrone-1-S-glutathione [cytosol]. (reversible) (No19), encoded by GSTA1.
- 2.02758e-07 prot_P09210 [extracellular] + pmet_HMR_2068_REV [cytosol] => 2-hydroxyestrone-1-S-glutathione [cytosol]. (reversible) (No20), encoded by GSTA2.
- 2.02758e-07 prot_P10620 [extracellular] + pmet_HMR_2069_REV [mitochondria] => 2-hydroxyestrone-1-S-glutathione [mitochondria]. (reversible) (No1), encoded by MGST1.
- 2.02758e-07 prot_Q9H4Y5 [extracellular] + pmet_HMR_2069_REV [mitochondria] => 2-hydroxyestrone-1-S-glutathione [mitochondria]. (reversible) (No2), encoded by GSTO2.
- 2.02758e-07 prot_P09211 [extracellular] + pmet_HMR_2069_REV [mitochondria] => 2-hydroxyestrone-1-S-glutathione [mitochondria]. (reversible) (No3), encoded by GSTP1.
- 2.02758e-07 prot_Q99735 [extracellular] + pmet_HMR_2069_REV [mitochondria] => 2-hydroxyestrone-1-S-glutathione [mitochondria]. (reversible) (No4), encoded by MGST2.
- 2.02758e-07 prot_O43708 [extracellular] + pmet_HMR_2069_REV [mitochondria] => 2-hydroxyestrone-1-S-glutathione [mitochondria]. (reversible) (No5), encoded by GSTZ1.
- 2.02758e-07 prot_P0CG30 [extracellular] + pmet_HMR_2069_REV [mitochondria] => 2-hydroxyestrone-1-S-glutathione [mitochondria]. (reversible) (No6), encoded by GSTT2B.
- 2.02758e-07 prot_P09488 [extracellular] + pmet_HMR_2069_REV [mitochondria] => 2-hydroxyestrone-1-S-glutathione [mitochondria]. (reversible) (No7), encoded by GSTM1.
- 2.02758e-07 prot_P46439 [extracellular] + pmet_HMR_2069_REV [mitochondria] => 2-hydroxyestrone-1-S-glutathione [mitochondria]. (reversible) (No8), encoded by GSTM5.
- 2.02758e-07 prot_P21266 [extracellular] + pmet_HMR_2069_REV [mitochondria] => 2-hydroxyestrone-1-S-glutathione [mitochondria]. (reversible) (No9), encoded by GSTM3.
- 2.02758e-07 prot_O14880 [extracellular] + pmet_HMR_2069_REV [mitochondria] => 2-hydroxyestrone-1-S-glutathione [mitochondria]. (reversible) (No10), encoded by MGST3.
- 2.02758e-07 prot_P78417 [extracellular] + pmet_HMR_2069_REV [mitochondria] => 2-hydroxyestrone-1-S-glutathione [mitochondria]. (reversible) (No11), encoded by GSTO1.
- 2.02758e-07 prot_O60760 [extracellular] + pmet_HMR_2069_REV [mitochondria] => 2-hydroxyestrone-1-S-glutathione [mitochondria]. (reversible) (No12), encoded by HPGDS.
- 2.02758e-07 prot_Q03013 [extracellular] + pmet_HMR_2069_REV [mitochondria] => 2-hydroxyestrone-1-S-glutathione [mitochondria]. (reversible) (No13), encoded by GSTM4.
- 2.02758e-07 prot_O15217 [extracellular] + pmet_HMR_2069_REV [mitochondria] => 2-hydroxyestrone-1-S-glutathione [mitochondria]. (reversible) (No14), encoded by GSTA4.
- 2.02758e-07 prot_Q16772 [extracellular] + pmet_HMR_2069_REV [mitochondria] => 2-hydroxyestrone-1-S-glutathione [mitochondria]. (reversible) (No15), encoded by GSTA3.
- 2.02758e-07 prot_Q7RTV2 [extracellular] + pmet_HMR_2069_REV [mitochondria] => 2-hydroxyestrone-1-S-glutathione [mitochondria]. (reversible) (No16), encoded by GSTA5.
- 2.02758e-07 prot_Q9Y2Q3 [extracellular] + pmet_HMR_2069_REV [mitochondria] => 2-hydroxyestrone-1-S-glutathione [mitochondria]. (reversible) (No17), encoded by GSTK1.
- 2.02758e-07 prot_P28161 [extracellular] + pmet_HMR_2069_REV [mitochondria] => 2-hydroxyestrone-1-S-glutathione [mitochondria]. (reversible) (No18), encoded by GSTM2.